Nicotinate and nicotinamide metabolism in Roseburia intestinalis (metagenomic species pangenome msp_0017)
Subsystem of Gut microbiome atlas model msp_0017, a genome-scale metabolic model of Roseburia intestinalis (metagenomic species pangenome msp_0017). It holds 19 reactions.
The model file names no subsystems; reactions are grouped by the subsystem or pathway that their identifiers have in BiGG, VMH, KEGG or MetaCyc, so a group may be only a fragment of its pathway.

- H2O + NAD → AMP + Nicotinamide ribonucleotide in the cytosol. NAD+ phosphohydrolase (EC 3.6.1.22, 3.6.1.9), no gene assigned.
- ATP + Nicotinamide ribonucleotide ⇌ NAD + PPi in the cytosol. ATP:nicotinamide-nucleotide adenylyltransferase (EC 2.7.7.1, 2.7.7.18), no gene assigned.
- H2O + Nicotinamide ribonucleotide → NH3 + Nicotinate ribonucleotide in the cytosol. Nicotinamide-D-ribonucleotide amidohydrolase (EC 3.5.1.42), no gene assigned.
- PPi + Nicotinate ribonucleotide ⇌ H+ + PRPP + Niacin in the cytosol. Nicotinate D-ribonucleotide:pyrophosphate phosphoribosyltransferase (EC 2.4.2.11), no gene assigned.
- CO2 + PPi + Nicotinate ribonucleotide ⇌ 2 H+ + PRPP + Quinolinate in the cytosol. Nicotinate-nucleotide:pyrophosphate phosphoribosyltransferase (EC 2.4.2.19), no gene assigned.
- Phosphate + Nicotinate D-ribonucleoside ⇌ Niacin + Ribose 1-phosphate in the cytosol. Nicotinate D-ribonucleoside:orthophosphate ribosyltransferase (EC 2.4.2.1), no gene assigned.
- Phosphate + N-Ribosylnicotinamide ⇌ Nicotinamide + Ribose 1-phosphate in the cytosol. N-Ribosylnicotinamide:orthophosphate ribosyltransferase (EC 2.4.2.1), no gene assigned.
- H2O + Nicotinamide → NH3 + Niacin in the cytosol. Nicotinamide amidohydrolase (EC 3.5.1.19), no gene assigned.
- ATP + Nicotinate ribonucleotide ⇌ PPi + Deamido-NAD in the cytosol. ATP:nicotinamide-nucleotide adenylyltransferase (EC 2.7.7.1, 2.7.7.18), no gene assigned.
- H2O + ATP + L-Glutamine + Deamido-NAD → NAD + PPi + AMP + L-Glutamate in the cytosol. Deamido-NAD+:L-glutamine amido-ligase (AMP-forming) (EC 6.3.5.1), no gene assigned.
- H2O + Deamido-NAD → AMP + Nicotinate ribonucleotide in the cytosol. Deamino-NAD+ nucleotidohydrolase (EC 3.6.1.9, 3.6.1.22), no gene assigned.
- H2O + Nicotinate ribonucleotide → Phosphate + H+ + Nicotinate D-ribonucleoside in the cytosol. Nicotinate D-ribonucleotide phosphohydrolase (EC 3.1.3.5), no gene assigned.
- H2O + Nicotinamide ribonucleotide → Phosphate + H+ + N-Ribosylnicotinamide in the cytosol. Nicotinamide ribonucleotide phosphohydrolase (EC 3.1.3.5), no gene assigned.
- H2O + N-Ribosylnicotinamide → H+ + D-Ribose + Nicotinamide in the cytosol. N-Ribosylnicotinamide ribohydrolase (EC 3.2.2.1), no gene assigned.
- ATP + NAD → NADP + ADP in the cytosol. ATP:NAD+ 2'-phosphotransferase (EC 2.7.1.23), no gene assigned.
- O2 + L-Aspartate → H2O2 + H+ + Iminoaspartate in the cytosol. L-aspartate oxidase (EC 1.4.3.16), no gene assigned.
- Glycerone-phosphate + Iminoaspartate → 2 H2O + Phosphate + H+ + Quinolinate in the cytosol. quinolinate synthase (EC 2.5.1.72), no gene assigned.
- 2,3-Dimethylmalate ⇌ H2O + Dimethylmaleic acid in the cytosol. 2,3-Dimethylmalate hydro-lyase (EC 4.2.1.85), no gene assigned.
- H2O + Maleamate → NH3 + Maleate in the cytosol. Pyrazinamidase (EC 3.5.1.-), no gene assigned.